Cardiolipin Biosynthesis CL(a-13:0/i-18:0/i-16:0/i-14:0) (SMP0047377, PW048283)

Organism: Homo sapiens
Category: Disease

Steps
1. NADH + Dihydroxyacetone phosphate + Hydrogen Ion => NAD + Glycerol 3-phosphate; catalysed by Glycerol-3-phosphate dehydrogenase [NAD(+)], cytoplasmic (GPD1)
2. Anteisotridecanoyl-CoA + Glycerol 3-phosphate => Coenzyme A + LPA(a-13:0/0:0); catalysed by Glycerol-3-phosphate acyltransferase 1, mitochondrial (GPAM)
3. Isooctadecanoyl-CoA + LPA(a-13:0/0:0) => Coenzyme A + PA(a-13:0/i-18:0); catalysed by 1-acyl-sn-glycerol-3-phosphate acyltransferase epsilon (AGPAT5)
4. Cytidine triphosphate + PA(a-13:0/i-18:0) => CDP-DG(a-13:0/i-18:0) + Pyrophosphate; catalysed by Phosphatidate cytidylyltransferase 2 (CDS2); EC 2.7.7.41
5. CDP-DG(a-13:0/i-18:0) + Glycerol 3-phosphate => Cytidine monophosphate + PGP(a-13:0/i-18:0); catalysed by CDP-diacylglycerol--glycerol-3-phosphate 3-phosphatidyltransferase, mitochondrial (PGS1); EC 2.7.8.5
6. Water + PGP(a-13:0/i-18:0) => PG(a-13:0/i-18:0) + Phosphate; catalysed by Phosphatidylglycerophosphatase and protein-tyrosine phosphatase 1 (PTPMT1)
7. PG(a-13:0/i-18:0) + CDP-DG(i-16:0/i-14:0) => Cytidine monophosphate + CL(a-13:0/i-18:0/i-16:0/i-14:0); catalysed by Cardiolipin synthase (CRLS1)

Linked pathways
Glycolysis via Dihydroxyacetone phosphate

Proteins
Phosphatidate cytidylyltransferase 2 (CDS2, O95674); Cardiolipin synthase (CRLS1, Q9UJA2); CDP-diacylglycerol--glycerol-3-phosphate 3-phosphatidyltransferase, mitochondrial (PGS1, Q32NB8); Glycerol-3-phosphate acyltransferase 1, mitochondrial (GPAM, Q9HCL2); Glycerol-3-phosphate dehydrogenase [NAD(+)], cytoplasmic (GPD1, P21695); Phosphatidylglycerophosphatase and protein-tyrosine phosphatase 1 (PTPMT1, Q8WUK0); 1-acyl-sn-glycerol-3-phosphate acyltransferase epsilon (AGPAT5, Q9NUQ2)

Metabolites
Anteisotridecanoyl-CoA; CDP-DG(a-13:0/i-18:0); CDP-DG(i-16:0/i-14:0); CL(a-13:0/i-18:0/i-16:0/i-14:0); Coenzyme A; Cytidine monophosphate; Cytidine triphosphate; Dihydroxyacetone phosphate; Glycerol 3-phosphate; Hydrogen Ion; Isooctadecanoyl-CoA; LPA(a-13:0/0:0); NAD; NADH; PA(a-13:0/i-18:0); PG(a-13:0/i-18:0); PGP(a-13:0/i-18:0); Phosphate; Pyrophosphate; Water

Summary
Cardiolipin (CL) is an important component of the inner mitochondrial membrane where it constitutes about 20% of the total lipid composition. It is essential for the optimal function of numerous enzymes that are involved in mitochondrial energy metabolism. (Wikipedia) Cardiolipin biosynthesis occurs mainly in the mitochondria, but there also exists an alternative synthesis route for CDP-diacylglycerol that takes place in the endoplasmic reticulum. This second route may supplement this pathway. All membrane-localized enzymes are coloured dark green in the image. First, dihydroxyacetone phosphate (or glycerone phosphate) from glycolysis is used by the cytosolic enzyme glycerol-3-phosphate dehydrogenase [NAD(+)] to synthesize sn-glycerol 3-phosphate. Second, the mitochondrial outer membrane enzyme glycerol-3-phosphate acyltransferase esterifies an acyl-group to the sn-1 position of sn-glycerol 3-phosphate to form 1-acyl-sn-glycerol 3-phosphate (lysophosphatidic acid or LPA). Third, the enzyme 1-acyl-sn-glycerol-3-phosphate acyltransferase converts LPA into phosphatidic acid (PA or 1,2-diacyl-sn-glycerol 3-phosphate) by esterifying an acyl-group to the sn-2 position of the glycerol backbone. PA is then transferred to the inner mitochondrial membrane to continue cardiolipin synthesis. Fourth, magnesium-dependent phosphatidate cytidylyltransferase catalyzes the conversion of PA into CDP-diacylglycerol. Fifth, CDP-diacylglycerol--glycerol-3-phosphate 3-phosphatidyltransferase synthesizes phosphatidylglycerophosphate (PGP). Sixth, phosphatidylglycerophosphatase and protein-tyrosine phosphatase dephosphorylates PGP to form phosphatidylglycerol (PG). Last, cardiolipin synthase catalyzes the synthesis of cardiolipin by transferring a phosphatidyl group from a second CDP-diacylglycerol to PG. It requires a divalent metal cation cofactor. Newly synthesized cardiolipins undergo remodeling, a process carried out by the enzyme tafazzin. A mutated tafazzin gene disrupts this post-synthetic remodeling and causes Barth syndrome (BTHS), an X-linked human disease (PMID: 16973164). BTHS patients seem to lack acyl specificity and consequently, many potential cardiolipin species can exist (PMID: 16226238).

References
PMID 16678169, PMID 21173190, PMID 22409430, PMID 18238778, PMID 16460752, PMID 24549054, PMID 7772607, PMID 14702039, PMID 17974005